KBase model GCF_000024885.1: Valine, leucine and isoleucine biosynthesis
Organism: Sulfurospirillum deleyianum DSM 6946
9 reactions and 7 genes.
The model file names no subsystems; reactions are grouped by the subsystem or pathway that their identifiers have in BiGG, VMH, KEGG or MetaCyc, so a group may be only a fragment of its pathway.

- 2-Aceto-2-hydroxybutanoate <-> (R)-3-Hydroxy-3-methyl-2-oxopentanoate in the cytosol. (S)-2-Aceto-2-hydroxybutanoate:NADP+ oxidoreductase (isomerizing) (EC 1.1.1.86, 5.4.99.3), encoded by SDEL_RS04435.
- NADP + 2,3-Dihydroxy-3-methylvalerate <-> NADPH + H+ + (R)-3-Hydroxy-3-methyl-2-oxopentanoate in the cytosol. (R)-2,3-Dihydroxy-3-methylpentanoate:NADP+ oxidoreductase (isomerizing) (EC 1.1.1.86), encoded by SDEL_RS04435.
- Pyruvate + L-Valine <-> L-Alanine + 3-Methyl-2-oxobutanoate in the cytosol. L-Valine:pyruvate aminotransferase (EC 2.6.1.66), encoded by SDEL_RS06045.
- H2O + Acetyl-CoA + 3-Methyl-2-oxobutanoate -> CoA + H+ + 2-Isopropylmalate in the cytosol. acetyl-CoA:3-methyl-2-oxobutanoate C-acetyltransferase (thioester-hydrolysing, carboxymethyl-forming) (EC 2.3.3.13, 4.1.3.12), encoded by SDEL_RS08900.
- 2-Isopropylmalate <-> H2O + 2-Isopropylmaleate in the cytosol. 2-Isopropylmalate hydro-lyase (EC 4.2.1.33), encoded by SDEL_RS07660 or SDEL_RS11400 or (SDEL_RS11400 and SDEL_RS07660).
- 3-Isopropylmalate <-> H2O + 2-Isopropylmaleate in the cytosol. 3-Isopropylmalate hydro-lyase (EC 4.2.1.33), encoded by SDEL_RS07660 or SDEL_RS11400 or (SDEL_RS11400 and SDEL_RS07660).
- NAD + 3-Isopropylmalate <-> NADH + H+ + 2-isopropyl-3-oxosuccinate in the cytosol. 3-Isopropylmalate:NAD+ oxidoreductase (EC 1.1.1.85), encoded by SDEL_RS07655.
- 2,3-Dihydroxy-3-methylvalerate -> H2O + 3MOP in the cytosol. (R)-2,3-Dihydroxy-3-methylpentanoate hydro-lyase (EC 4.2.1.9), encoded by SDEL_RS00235.
- NADP + 2,3-Dihydroxy-isovalerate <-> NADPH + H+ + 2-Oxo-3-hydroxyisovalerate in the cytosol. (R)-2,3-Dihydroxy-3-methylbutanoate:NADP+ oxidoreductase (isomerizing) (EC 1.1.1.86), encoded by SDEL_RS04435.

Genes: SDEL_RS08900, SDEL_RS04435, SDEL_RS06045, SDEL_RS07660, SDEL_RS11400, SDEL_RS07655, SDEL_RS00235